bin24.fa_assembly.RAST.mdl (vicru93/Community-scale-metabolic-modelling-in-AD): Fatty acid elongation
Organism: an organism or community that the file does not name
6 reactions and 2 genes.
The model file names no subsystems; reactions are grouped by the subsystem or pathway that their identifiers have in BiGG, VMH, KEGG or MetaCyc, so a group may be only a fragment of its pathway.

reaction | equation | compartment | EC | gene rule | PMID
rxn03248_c0: Hexanoyl-CoA:acetyl-CoA C-acyltransferase | CoA + 3-Oxooctanoyl-CoA => Acetyl-CoA + Hexanoyl-CoA | cytosol | 2.3.1.16 | bin24.fa_assembly.RAST.CDS.590 and bin24.fa_assembly.RAST.CDS.1246 | -
rxn00874_c0: butanoyl-CoA:acetyl-CoA C-butanoyltransferase | Acetyl-CoA + Butyryl-CoA <=> CoA + 3-Oxohexanoyl-CoA | cytosol | 2.3.1.9, 2.3.1.16 | (bin24.fa_assembly.RAST.CDS.590 and bin24.fa_assembly.RAST.CDS.1246) or (bin24.fa_assembly.RAST.CDS.590 and bin24.fa_assembly.RAST.CDS.1246) | -
rxn02680_c0: Octanoyl-CoA:acetyl-CoA C-acyltransferase | CoA + 3-Oxodecanoyl-CoA => Acetyl-CoA + Octanoyl-CoA | cytosol | 2.3.1.16 | bin24.fa_assembly.RAST.CDS.590 and bin24.fa_assembly.RAST.CDS.1246 | -
rxn02804_c0: myristoyl-CoA:acetylCoA C-myristoyltransferase | CoA + 3-Oxopalmitoyl-CoA => Acetyl-CoA + Myristoyl-CoA | cytosol | 2.3.1.155, 2.3.1.16 | bin24.fa_assembly.RAST.CDS.590 and bin24.fa_assembly.RAST.CDS.1246 | -
rxn03243_c0: Decanoyl-CoA:acetyl-CoA C-acyltransferase | CoA + 3-Oxododecanoyl-CoA => Acetyl-CoA + Decanoyl-CoA | cytosol | 2.3.1.16 | bin24.fa_assembly.RAST.CDS.590 and bin24.fa_assembly.RAST.CDS.1246 | -
rxn06510_c0: Lauroyl-CoA:acetyl-CoA C-acyltransferase | CoA + 3-Oxotetradecanoyl-CoA => Acetyl-CoA + Lauroyl-CoA | cytosol | 2.3.1.16 | bin24.fa_assembly.RAST.CDS.590 and bin24.fa_assembly.RAST.CDS.1246 | -